Cardiolipin Biosynthesis CL(18:1(9Z)/22:5(4Z,7Z,10Z,13Z,16Z)/18:0/16:0) (SMP0654898)

Organism: Rattus norvegicus
Category: Metabolite Pathway / Metabolic
Propagated by homology from SMP0215954

Summary
Cardiolipin (CL) is an important component of the inner mitochondrial membrane where it constitutes about 20% of the total lipid composition. It is essential for the optimal function of numerous enzymes that are involved in mitochondrial energy metabolism (Wikipedia). Cardiolipin biosynthesis occurs mainly in the mitochondria, but there also exists an alternative synthesis route for CDP-diacylglycerol that takes place in the endoplasmic reticulum. This second route may supplement this pathway. All membrane-localized enzymes are coloured dark green in the image. First, dihydroxyacetone phosphate (or glycerone phosphate) from glycolysis is used by the cytosolic enzyme glycerol-3-phosphate dehydrogenase [NAD(+)] to synthesize sn-glycerol 3-phosphate. Second, the mitochondrial outer membrane enzyme glycerol-3-phosphate acyltransferase esterifies an acyl-group to the sn-1 position of sn-glycerol 3-phosphate to form 1-acyl-sn-glycerol 3-phosphate (lysophosphatidic acid or LPA). Third, the enzyme 1-acyl-sn-glycerol-3-phosphate acyltransferase converts LPA into phosphatidic acid (PA or 1,2-diacyl-sn-glycerol 3-phosphate) by esterifying an acyl-group to the sn-2 position of the glycerol backbone. PA is then transferred to the inner mitochondrial membrane to continue cardiolipin synthesis. Fourth, magnesium-dependent phosphatidate cytidylyltransferase catalyzes the conversion of PA into CDP-diacylglycerol. Fifth, CDP-diacylglycerol--glycerol-3-phosphate 3-phosphatidyltransferase synthesizes phosphatidylglycerophosphate (PGP). Sixth, phosphatidylglycerophosphatase and protein-tyrosine phosphatase dephosphorylates PGP to form phosphatidylglycerol (PG). Last, cardiolipin synthase catalyzes the synthesis of cardiolipin by transferring a phosphatidyl group from a second CDP-diacylglycerol to PG. It requires a divalent metal cation cofactor.

References
PMID 15057822, PMID 22673903, PMID 15489334, PMID 15632090